Cardiolipin Biosynthesis CL(a-13:0/i-16:0/21:0/i-24:0) (SMP0439221)

Organism: Homo sapiens
Category: Metabolite Pathway / Metabolic

Description
Cardiolipin (CL) is an important component of the inner mitochondrial membrane where it constitutes about 20% of the total lipid composition. It is essential for the optimal function of numerous enzymes that are involved in mitochondrial energy metabolism (Wikipedia). Cardiolipin biosynthesis occurs mainly in the mitochondria, but there also exists an alternative synthesis route for CDP-diacylglycerol that takes place in the endoplasmic reticulum. This second route may supplement this pathway. All membrane-localized enzymes are coloured dark green in the image. First, dihydroxyacetone phosphate (or glycerone phosphate) from glycolysis is used by the cytosolic enzyme glycerol-3-phosphate dehydrogenase [NAD(+)] to synthesize sn-glycerol 3-phosphate. Second, the mitochondrial outer membrane enzyme glycerol-3-phosphate acyltransferase esterifies an acyl-group to the sn-1 position of sn-glycerol 3-phosphate to form 1-acyl-sn-glycerol 3-phosphate (lysophosphatidic acid or LPA). Third, the enzyme 1-acyl-sn-glycerol-3-phosphate acyltransferase converts LPA into phosphatidic acid (PA or 1,2-diacyl-sn-glycerol 3-phosphate) by esterifying an acyl-group to the sn-2 position of the glycerol backbone. PA is then transferred to the inner mitochondrial membrane to continue cardiolipin synthesis. Fourth, magnesium-dependent phosphatidate cytidylyltransferase catalyzes the conversion of PA into CDP-diacylglycerol. Fifth, CDP-diacylglycerol--glycerol-3-phosphate 3-phosphatidyltransferase synthesizes phosphatidylglycerophosphate (PGP). Sixth, phosphatidylglycerophosphatase and protein-tyrosine phosphatase dephosphorylates PGP to form phosphatidylglycerol (PG). Last, cardiolipin synthase catalyzes the synthesis of cardiolipin by transferring a phosphatidyl group from a second CDP-diacylglycerol to PG. It requires a divalent metal cation cofactor.

References
PMID 16678169, PMID 21173190, PMID 22409430, PMID 16460752, PMID 24549054, PMID 7772607, PMID 14702039, PMID 17974005